One subsystem of ModelinRefCondition_fmettrna (SystemsBioinformatics/cbmpy), a genome-scale metabolic model of an organism or community that the file does not name: 10 reactions.
The model file names no subsystems; reactions are grouped by the subsystem or pathway that their identifiers have in BiGG, VMH, KEGG or MetaCyc, so a group may be only a fragment of its pathway.

reaction | equation | compartment | EC | gene rule | PMID
Imidazole acetaldeyde dehydrogenase | Nicotinamide adenine dinucleotide + H2O + Imidazole-4-acetaldehyde => 2 H+ + Nicotinamide adenine dinucleotide - reduced + Imidazole-4-acetate | cytosol | 1.2.1.3 | - | -
phosphoribosylpyrophosphate synthetase | ATP + alpha-D-Ribose 5-phosphate <=> H+ + AMP + 5-Phospho-alpha-D-ribose 1-diphosphate | cytosol | 2.7.6.1 | - | -
ATP phosphoribosyltransferase | ATP + 5-Phospho-alpha-D-ribose 1-diphosphate => Diphosphate + 1-(5-Phosphoribosyl)-ATP | cytosol | 2.4.2.17 | - | -
phosphoribosyl-ATP pyrophosphatase | H2O + 1-(5-Phosphoribosyl)-ATP => H+ + Diphosphate + 1-(5-Phosphoribosyl)-AMP | cytosol | 3.6.1.31 | - | -
phosphoribosyl-AMP cyclohydrolase | H2O + 1-(5-Phosphoribosyl)-AMP => 1-(5-Phosphoribosyl)-5-[(5-phosphoribosylamino)methylideneamino]imidazole-4-carboxamide | cytosol | 3.5.4.19 | - | -
Imidazole-glycerol-3-phosphate synthase | L-Glutamine + 5-[(5-phospho-1-deoxyribulos-1-ylamino)methylideneamino]-1-(5-phosphoribosyl)imidazole-4-carboxamide => H+ + L-Glutamate + 5-Amino-1-(5-Phospho-D-ribosyl)imidazole-4-carboxamide + D-erythro-1-(Imidazol-4-yl)glycerol 3-phosphate | cytosol | 2.4.2.-, 4.1.3.-, 4.3.2. | - | -
imidazoleglycerol-phosphate dehydratase | D-erythro-1-(Imidazol-4-yl)glycerol 3-phosphate => H2O + 3-(Imidazol-4-yl)-2-oxopropyl phosphate | cytosol | 4.2.1.19 | - | -
histidinol-phosphate transaminase | L-Glutamate + 3-(Imidazol-4-yl)-2-oxopropyl phosphate => 2-Oxoglutarate + L-Histidinol phosphate | cytosol | 2.6.1.9 | - | -
histidinol-phosphatase | H2O + L-Histidinol phosphate => Phosphate + L-Histidinol | cytosol | 3.1.3.15 | - | -
histidinol dehydrogenase | 2 Nicotinamide adenine dinucleotide + H2O + L-Histidinol => 3 H+ + 2 Nicotinamide adenine dinucleotide - reduced + L-Histidine | cytosol | 1.1.1.23 | - | -

Subsystem: Histidine metabolism